Valine, leucine and isoleucine biosynthesis in Acinetobacter baumannii strain 557600.4
Subsystem of iCN718 strain model 557600.4, a genome-scale metabolic model of Acinetobacter baumannii strain 557600.4. It holds 14 reactions and 15 genes.

reaction | equation | compartment | EC | gene rule | PMID
LEUTA: Leucine transaminase | 2-Oxoglutarate + L-Leucine ⇌ 4-Methyl-2-oxopentanoate + L-Glutamate | cytosol | 2.6.1.42, 2.6.1.6, 2.6.1.67 | ABAYE0577 | -
ILETA: Isoleucine transaminase | 2-Oxoglutarate + L-Isoleucine ⇌ (S)-3-Methyl-2-oxopentanoate + L-Glutamate | cytosol | 2.6.1.42 | ABAYE0577 | -
KARA1: Ketol-acid reductoisomerase (2,3-dihydroxy-3-methylbutanoate) | (S)-2-Acetolactate + H+ + NADPH → (R)-2,3-Dihydroxy-3-methylbutanoate + NADP+ | cytosol | 1.1.1.383, 1.1.1.86 | ABAYE3238 | -
DHAD1: Dihydroxy-acid dehydratase (2,3-dihydroxy-3-methylbutanoate) | (R)-2,3-Dihydroxy-3-methylbutanoate → 3-Methyl-2-oxobutanoate + H2O | cytosol | 4.2.1.9 | ABAYE0023 or ABAYE1724 or ABAYE1781 | -
IPPS: 2-isopropylmalate synthase | 3-Methyl-2-oxobutanoate + Acetyl-CoA + H2O ⇌ 3-Carboxy-3-hydroxy-4-methylpentanoate + CoA + H+ | cytosol | 2.3.3.13 | ABAYE3292 | -
IP3DH | 3-Carboxy-3-hydroxy-4-methylpentanoate ⇌ 3-Carboxy-2-hydroxy-4-methylpentanoate + H2O | cytosol | - | ABAYE3359 and ABAYE3360 | -
IPMD: 3-isopropylmalate dehydrogenase | 3-Carboxy-2-hydroxy-4-methylpentanoate + NAD+ → 3-Carboxy-4-methyl-2-oxopentanoate + H+ + NADH | cytosol | 1.1.1.85 | ABAYE3357 | -
OMCDC: 2-Oxo-4-methyl-3-carboxypentanoate decarboxylation | 3-Carboxy-4-methyl-2-oxopentanoate + H+ → 4-Methyl-2-oxopentanoate + CO2 | cytosol | 1.1.1.85 | - | -
ACHBS: 2-aceto-2-hydroxybutanoate synthase | 2-Oxobutanoate + H+ + Pyruvate → (S)-2-Aceto-2-hydroxybutanoate + CO2 | cytosol | 2.2.1.6 | ABAYE2836 or (ABAYE3239 and ABAYE3240) | -
KARA2: Ketol-acid reductoisomerase (2-Acetolactate) | (S)-2-Aceto-2-hydroxybutanoate + H+ + NADPH → (R)-2,3-Dihydroxy-3-methylpentanoate + NADP+ | cytosol | 1.1.1.86 | ABAYE3238 | -
DHAD2: Dihydroxy-acid dehydratase (2,3-dihydroxy-3-methylpentanoate) | (R)-2,3-Dihydroxy-3-methylpentanoate → (S)-3-Methyl-2-oxopentanoate + H2O | cytosol | 4.2.1.9 | ABAYE0023 or ABAYE1724 or ABAYE1781 | -
LEUTRS: Leucyl-tRNA synthetase | ATP C10H12N5O13P3 + L-Leucine + TRNA(Leu) → AMP C10H12N5O7P + L-Leucyl-tRNA(Leu) + Diphosphate | cytosol | 6.1.1.4 | ABAYE3244 | -
VALTRS: Valyl-tRNA synthetase | ATP C10H12N5O13P3 + TRNA(Val) + L-Valine → AMP C10H12N5O7P + Diphosphate + L-Valyl-tRNA(Val) | cytosol | 6.1.1.9 | ABAYE0740 | -
ILETRS: Isoleucyl-tRNA synthetase | ATP C10H12N5O13P3 + L-Isoleucine + TRNA(Ile) → AMP C10H12N5O7P + L-Isoleucyl-tRNA(Ile) + Diphosphate | cytosol | 6.1.1.5 | ABAYE3852 | -

Genes: ABAYE3292, ABAYE0577, ABAYE3238, ABAYE0023, ABAYE1724, ABAYE1781, ABAYE2836, ABAYE3239, ABAYE3240, ABAYE3357, ABAYE3244, ABAYE0740, ABAYE3852, ABAYE3359, ABAYE3360